One subsystem of Model Exported from COBRA Toolbox (emilpaulitz/PCM), a genome-scale metabolic model of an organism or community that the file does not name: 3 reactions and 1 gene.

1. GTP:alpha-D-mannose-1-phosphate guanylyltransferase, EC 2.7.7.13
   H+, proton + D-Mannose 1-phosphate + Guanosine triphosphate + 0.448197 prot_standard → Diphosphate, Pyrophosphate + GDP-mannose  (chloroplast)
   Note: Imported from aragem model, gpr from Uniprot

2. GDP-alpha-D-mannose 4,6-hydro-lyase (GDP-4-dehydro-alpha-D-rhamnose-forming);, EC 4.2.1.47
   GDP-mannose + 1.28653 prot_Q9SNY3 → H2O, water + GDP-4-dehydro-6-deoxy-D-mannose  (chloroplast)
   Genes: At5g66280
   Note: Evidence and GPR from Uniprot or BRENDA

3. GDP-L-fucose:NADP+ 4-oxidoreductase (3,5-epimerizing), EC 1.1.1.271
   Nicotinamide adenine dinucleotide phosphate - reduced + H+, proton + GDP-4-dehydro-6-deoxy-D-mannose + 0.448197 prot_standard → Nicotinamide adenine dinucleotide phosphate + GDP-L-fucose  (chloroplast)
   Note: Imported from aragem model, gpr from Uniprot

Subsystem: Biosynthesis of various nucleotide sugars